Biosynthesis of amino acids - Virgibacillus salarius
KEGG pathway vss01230
Organism: Virgibacillus salarius (Prokaryotes > Bacteria > Bacilli > Virgibacillus)
Projected from a reference pathway through KEGG orthologs, so not all of it need apply to this organism.
Only part of this genome's gene assignments is listed here.
Class: Pathway map

## Pentose phosphate pathway, non-oxidative phase, fructose-6P => ribose-5P (module M00007, complete in this genome)
Step 1: D-Fructose 6-phosphate + D-Glyceraldehyde 3-phosphate <=> D-Erythrose 4-phosphate + D-Xylulose 5-phosphate (R01067, EC 2.2.1.1). Catalysed by transketolase: tkt (PD280_16875).
Step 2: D-Erythrose 4-phosphate + D-Fructose 6-phosphate <=> Sedoheptulose 7-phosphate + D-Glyceraldehyde 3-phosphate. Sedoheptulose 7-phosphate + D-Glyceraldehyde 3-phosphate <=> D-Erythrose 4-phosphate + D-Fructose 6-phosphate (R08575, EC 2.2.1.2). Catalysed by transaldolase: fsa (PD280_09450).
Step 3: Sedoheptulose 7-phosphate + D-Glyceraldehyde 3-phosphate <=> D-Ribose 5-phosphate + D-Xylulose 5-phosphate (R01641, EC 2.2.1.1). Catalysed by transketolase: tkt.
Step 4: D-Xylulose 5-phosphate <=> D-Ribulose 5-phosphate. D-Ribulose 5-phosphate <=> D-Xylulose 5-phosphate (R01529, EC 5.1.3.1). Catalysed by ribulose-phosphate 3-epimerase: rpe (PD280_18310).
Step 5: D-Ribulose 5-phosphate <=> D-Ribose 5-phosphate. D-Ribose 5-phosphate <=> D-Ribulose 5-phosphate (R01056, EC 5.3.1.6). Catalysed by ribose 5-phosphate isomerase A: rpiA (PD280_08415); ribose 5-phosphate isomerase B: rpiB (PD280_11555).

## Cysteine biosynthesis, serine => cysteine (module M00021, complete in this genome)
Step 1: L-Serine => O-Acetyl-L-serine. L-Serine + Acetyl-CoA <=> O-Acetyl-L-serine + CoA (R00586, EC 2.3.1.30). Catalysed by serine O-acetyltransferase: cysE (PD280_05395).
Step 2: O-Acetyl-L-serine + Hydrogen sulfide => L-Cysteine. O-Acetyl-L-serine + Hydrogen sulfide <=> L-Cysteine + Acetate (R00897, EC 2.5.1.47). Catalysed by cysteine synthase: cysK (PD280_05540).

## Proline biosynthesis, glutamate => proline (module M00015, complete in this genome)
Step 1: L-Glutamate => L-Glutamyl 5-phosphate. ATP + L-Glutamate <=> ADP + L-Glutamyl 5-phosphate (R00239, EC 2.7.2.11). Catalysed by glutamate 5-kinase: proB (PD280_21955).
Step 2: L-Glutamyl 5-phosphate => L-Glutamate 5-semialdehyde. Reaction R03313.
Step 3: L-Glutamate 5-semialdehyde => (S)-1-Pyrroline-5-carboxylate. L-Glutamate 5-semialdehyde <=> (S)-1-Pyrroline-5-carboxylate + H2O (R03314). Non-enzymatic.
Step 4: (S)-1-Pyrroline-5-carboxylate => L-Proline. L-Proline + NADP+ <=> (S)-1-Pyrroline-5-carboxylate + NADPH + H+ (R01251, EC 1.5.1.2). Catalysed by pyrroline-5-carboxylate reductase: proC (PD280_06375).

## Valine/isoleucine biosynthesis, pyruvate => valine / 2-oxobutanoate => isoleucine (module M00019, partly present)
Step 1: Pyruvate => (S)-2-Acetolactate. (S)-2-Acetolactate + CO2 <=> 2 Pyruvate (R00226, EC 2.2.1.6). Catalysed by acetolactate synthase I/III small subunit: ilvN (PD280_11225).
Step 2: (S)-2-Acetolactate <=> 3-Hydroxy-3-methyl-2-oxobutanoic acid (R05071, EC 1.1.1.86). Catalysed by ketol-acid reductoisomerase: ilvC (PD280_11230).
Step 3: 3-Hydroxy-3-methyl-2-oxobutanoic acid => (R)-2,3-Dihydroxy-3-methylbutanoate. (R)-2,3-Dihydroxy-3-methylbutanoate + NADP+ <=> 3-Hydroxy-3-methyl-2-oxobutanoic acid + NADPH + H+ (R04440, EC 1.1.1.86). Catalysed by ketol-acid reductoisomerase: ilvC.
- Alternative to steps 2-3: (S)-2-Acetolactate => (R)-2,3-Dihydroxy-3-methylbutanoate. (R)-2,3-Dihydroxy-3-methylbutanoate + NADP+ <=> (S)-2-Acetolactate + NADPH + H+ (R04439, EC 1.1.1.86). Catalysed by ketol-acid reductoisomerase: ilvC.
Step 4: (R)-2,3-Dihydroxy-3-methylbutanoate => 3-Methyl-2-oxobutanoic acid. (R)-2,3-Dihydroxy-3-methylbutanoate <=> 3-Methyl-2-oxobutanoic acid + H2O (R04441, EC 4.2.1.9). Catalysed by dihydroxy-acid dehydratase: ilvD (PD280_11215).
Step 5: 3-Methyl-2-oxobutanoic acid <=> L-Valine. Reaction R01214.
Step 6: New starting compound: 2-Oxobutanoate => (S)-2-Aceto-2-hydroxybutanoate. Pyruvate + 2-Oxobutanoate <=> (S)-2-Aceto-2-hydroxybutanoate + CO2 (R08648, EC 2.2.1.6). Catalysed by acetolactate synthase I/III small subunit: ilvN.
Step 7: (S)-2-Aceto-2-hydroxybutanoate <=> (R)-3-Hydroxy-3-methyl-2-oxopentanoate (R05069, EC 1.1.1.86). Catalysed by ketol-acid reductoisomerase: ilvC.
Step 8: (R)-3-Hydroxy-3-methyl-2-oxopentanoate => (R)-2,3-Dihydroxy-3-methylpentanoate. (R)-2,3-Dihydroxy-3-methylpentanoate + NADP+ <=> (R)-3-Hydroxy-3-methyl-2-oxopentanoate + NADPH + H+ (R05068, EC 1.1.1.86). Catalysed by ketol-acid reductoisomerase: ilvC.
Step 9: (R)-2,3-Dihydroxy-3-methylpentanoate => (S)-3-Methyl-2-oxopentanoic acid. (R)-2,3-Dihydroxy-3-methylpentanoate <=> (S)-3-Methyl-2-oxopentanoic acid + H2O (R05070, EC 4.2.1.9). Catalysed by dihydroxy-acid dehydratase: ilvD.
Step 10: (S)-3-Methyl-2-oxopentanoic acid <=> L-Isoleucine. Reaction R02199.

## Histidine biosynthesis, PRPP => histidine (module M00026, partly present)
Step 1: 5-Phospho-alpha-D-ribose 1-diphosphate => 1-(5-Phospho-D-ribosyl)-ATP. 1-(5-Phospho-D-ribosyl)-ATP + Diphosphate <=> ATP + 5-Phospho-alpha-D-ribose 1-diphosphate (R01071, EC 2.4.2.17). Catalysed by ATP phosphoribosyltransferase: hisG (PD280_02690); ATP phosphoribosyltransferase regulatory subunit: PD280_02680.
Step 2: 1-(5-Phospho-D-ribosyl)-ATP => Phosphoribosyl-AMP. 1-(5-Phospho-D-ribosyl)-ATP + H2O <=> Phosphoribosyl-AMP + Diphosphate (R04035, EC 3.6.1.31). Catalysed by phosphoribosyl-AMP cyclohydrolase / phosphoribosyl-ATP pyrophosphohydrolase: hisIE (PD280_02720).
Step 3: Phosphoribosyl-AMP => 5-(5-Phospho-D-ribosylaminoformimino)-1-(5-phosphoribosyl)-imidazole-4-carboxamide. Phosphoribosyl-AMP + H2O <=> 5-(5-Phospho-D-ribosylaminoformimino)-1-(5-phosphoribosyl)-imidazole-4-carboxamide (R04037, EC 3.5.4.19). Catalysed by phosphoribosyl-AMP cyclohydrolase / phosphoribosyl-ATP pyrophosphohydrolase: hisIE.
Step 4: 5-(5-Phospho-D-ribosylaminoformimino)-1-(5-phosphoribosyl)-imidazole-4-carboxamide <=> N-(5'-Phospho-D-1'-ribulosylformimino)-5-amino-1-(5''-phospho-D-ribosyl)-4-imidazolecarboxamide (R04640, EC 5.3.1.16). Catalysed by phosphoribosylformimino-5-aminoimidazole carboxamide ribotide isomerase: hisA (PD280_02710).
Step 5: N-(5'-Phospho-D-1'-ribulosylformimino)-5-amino-1-(5''-phospho-D-ribosyl)-4-imidazolecarboxamide => D-erythro-1-(Imidazol-4-yl)glycerol 3-phosphate. N-(5'-Phospho-D-1'-ribulosylformimino)-5-amino-1-(5''-phospho-D-ribosyl)-4-imidazolecarboxamide + L-Glutamine <=> D-erythro-1-(Imidazol-4-yl)glycerol 3-phosphate + 1-(5'-Phosphoribosyl)-5-amino-4-imidazolecarboxamide + L-Glutamate (R04558, EC 4.3.2.10). Catalysed by imidazole glycerol-phosphate synthase subunit HisH: hisH (PD280_02705).
Step 6: D-erythro-1-(Imidazol-4-yl)glycerol 3-phosphate => 3-(Imidazol-4-yl)-2-oxopropyl phosphate. D-erythro-1-(Imidazol-4-yl)glycerol 3-phosphate <=> 3-(Imidazol-4-yl)-2-oxopropyl phosphate + H2O (R03457, EC 4.2.1.19). Catalysed by imidazoleglycerol-phosphate dehydratase: hisB (PD280_02700).
Step 7: 3-(Imidazol-4-yl)-2-oxopropyl phosphate => L-Histidinol phosphate. L-Histidinol phosphate + 2-Oxoglutarate <=> 3-(Imidazol-4-yl)-2-oxopropyl phosphate + L-Glutamate (R03243, EC 2.6.1.9). Catalysed by histidinol-phosphate aminotransferase: hisC (PD280_02725).
Step 8: L-Histidinol phosphate => L-Histidinol. L-Histidinol phosphate + H2O <=> L-Histidinol + Orthophosphate (R03013, EC 3.1.3.15). Catalysed by histidinol-phosphatase (PHP family): PD280_02675.
Step 9: L-Histidinol => L-Histidinal. Reaction R03012.
Step 10: L-Histidinal => L-Histidine. Reaction R01163.

## Lysine biosynthesis, acetyl-DAP pathway, aspartate => lysine (module M00525, partly present)
Step 1: L-Aspartate => 4-Phospho-L-aspartate. Reaction R00480.
Step 2: 4-Phospho-L-aspartate => L-Aspartate 4-semialdehyde. L-Aspartate 4-semialdehyde + Orthophosphate + NADP+ <=> 4-Phospho-L-aspartate + NADPH + H+ (R02291, EC 1.2.1.11). Catalysed by aspartate-semialdehyde dehydrogenase: asd (PD280_17785).
Step 3: L-Aspartate 4-semialdehyde => (2S,4S)-4-Hydroxy-2,3,4,5-tetrahydrodipicolinate. L-Aspartate 4-semialdehyde + Pyruvate <=> (2S,4S)-4-Hydroxy-2,3,4,5-tetrahydrodipicolinate + H2O (R10147, EC 4.3.3.7). Catalysed by 4-hydroxy-tetrahydrodipicolinate synthase: dapA (PD280_10700), dapA (PD280_17775).
Step 4: (2S,4S)-4-Hydroxy-2,3,4,5-tetrahydrodipicolinate => 2,3,4,5-Tetrahydrodipicolinate. Reaction R04198 or R04199.
Step 5: 2,3,4,5-Tetrahydrodipicolinate => N-Acetyl-L-2-amino-6-oxopimelate. Reaction R04364.
Step 6: N-Acetyl-L-2-amino-6-oxopimelate => N6-Acetyl-LL-2,6-diaminoheptanedioate. N6-Acetyl-LL-2,6-diaminoheptanedioate + 2-Oxoglutarate <=> N-Acetyl-L-2-amino-6-oxopimelate + L-Glutamate (R04467, EC 2.6.1.-). Catalysed by aminotransferase: PD280_18985.
Step 7: N6-Acetyl-LL-2,6-diaminoheptanedioate => LL-2,6-Diaminoheptanedioate. Reaction R02733.
Step 8: LL-2,6-Diaminoheptanedioate <=> meso-2,6-Diaminoheptanedioate (R02735, EC 5.1.1.7). Catalysed by diaminopimelate epimerase: dapF (PD280_13310).
Step 9: meso-2,6-Diaminoheptanedioate => L-Lysine. meso-2,6-Diaminoheptanedioate <=> L-Lysine + CO2 (R00451, EC 4.1.1.20). Catalysed by diaminopimelate decarboxylase: lysA (PD280_15880).

## Glycolysis, core module involving three-carbon compounds (module M00002, partly present)
Step 1: Glycerone phosphate <=> D-Glyceraldehyde 3-phosphate. D-Glyceraldehyde 3-phosphate <=> Glycerone phosphate (R01015, EC 5.3.1.1). Catalysed by triosephosphate isomerase (TIM): tpiA (PD280_12585).
Step 2: D-Glyceraldehyde 3-phosphate <=> 3-Phospho-D-glyceroyl phosphate. Reaction R01061 or R01063.
Step 3: 3-Phospho-D-glyceroyl phosphate <=> 3-Phospho-D-glycerate. Reaction R01512.
Step 4: 3-Phospho-D-glycerate <=> 2-Phospho-D-glycerate. 2-Phospho-D-glycerate <=> 3-Phospho-D-glycerate (R01518, EC 5.4.2.12). Catalysed by 2,3-bisphosphoglycerate-independent phosphoglycerate mutase: gpmI (PD280_12590).
Step 5: 2-Phospho-D-glycerate <=> Phosphoenolpyruvate. 2-Phospho-D-glycerate <=> Phosphoenolpyruvate + H2O (R00658, EC 4.2.1.11). Catalysed by enolase 1/2/3: eno (PD280_12595).
Step 6: Phosphoenolpyruvate => Pyruvate. ATP + Pyruvate <=> ADP + Phosphoenolpyruvate (R00200, EC 2.7.1.40). Catalysed by pyruvate kinase: pyk (PD280_13975).

## Threonine biosynthesis, aspartate => homoserine => threonine (module M00018, partly present)
Step 1: L-Aspartate => 4-Phospho-L-aspartate. Reaction R00480.
Step 2: 4-Phospho-L-aspartate => L-Aspartate 4-semialdehyde. Reaction R02291 (asd), as in step 2 of module M00525.
Step 3: L-Aspartate 4-semialdehyde => L-Homoserine. Reaction R01773 or R01775.
Step 4: L-Homoserine => O-Phospho-L-homoserine. ATP + L-Homoserine <=> ADP + O-Phospho-L-homoserine (R01771, EC 2.7.1.39). Catalysed by homoserine kinase: thrB (PD280_03480).
Step 5: O-Phospho-L-homoserine => L-Threonine. O-Phospho-L-homoserine + H2O <=> L-Threonine + Orthophosphate (R01466, EC 4.2.3.1). Catalysed by threonine synthase: thrC (PD280_03475).

## Further reactions
- L-Homoserine => O-Succinyl-L-homoserine. Succinyl-CoA + L-Homoserine <=> CoA + O-Succinyl-L-homoserine (R01777, EC 2.3.1.46). Catalysed by homoserine O-succinyltransferase/O-acetyltransferase: metA (PD280_07200).
- L-Homocysteine => L-Methionine. 5-Methyltetrahydropteroyltri-L-glutamate + L-Homocysteine <=> Tetrahydropteroyltri-L-glutamate + L-Methionine (R04405, EC 2.1.1.14). Catalysed by 5-methyltetrahydropteroyltriglutamate--homocysteine methyltransferase: metE (PD280_11715).
- N-(L-Arginino)succinate => L-Arginine + Fumarate. N-(L-Arginino)succinate <=> Fumarate + L-Arginine (R01086, EC 4.3.2.1). Catalysed by argininosuccinate lyase: argH (PD280_08590), argH (PD280_11695).
- 2-Dehydro-3-deoxy-D-arabino-heptonate 7-phosphate => 3-Dehydroquinate. 2-Dehydro-3-deoxy-D-arabino-heptonate 7-phosphate <=> 3-Dehydroquinate + Orthophosphate (R03083, EC 4.2.3.4). Catalysed by 3-dehydroquinate synthase: aroB (PD280_16155).
- 3-Dehydroquinate => 3-Dehydroshikimate. 3-Dehydroquinate <=> 3-Dehydroshikimate + H2O (R03084, EC 4.2.1.10). Catalysed by 3-dehydroquinate dehydratase I: aroD (PD280_12495).
- 3-Dehydroshikimate => Shikimate. Shikimate + NADP+ <=> 3-Dehydroshikimate + NADPH + H+ (R02413, EC 1.1.1.25). Catalysed by shikimate dehydrogenase: aroE (PD280_14955).
- Shikimate 3-phosphate => 5-O-(1-Carboxyvinyl)-3-phosphoshikimate. Phosphoenolpyruvate + Shikimate 3-phosphate <=> Orthophosphate + 5-O-(1-Carboxyvinyl)-3-phosphoshikimate (R03460, EC 2.5.1.19). Catalysed by 3-phosphoshikimate 1-carboxyvinyltransferase: aroA (PD280_16175).
- S-Adenosyl-L-homocysteine => S-Ribosyl-L-homocysteine. S-Adenosyl-L-homocysteine + H2O <=> S-Ribosyl-L-homocysteine + Adenine (R00194, EC 3.2.2.9). Catalysed by adenosylhomocysteine nucleosidase: mtnN (PD280_14890).
- Chorismate => Anthranilate. Chorismate + Ammonia <=> Anthranilate + Pyruvate + H2O (R00985, EC 4.1.3.27). Catalysed by anthranilate synthase component I: trpE (PD280_02945).
- Chorismate => Anthranilate. Chorismate + L-Glutamine <=> Anthranilate + Pyruvate + L-Glutamate (R00986, EC 4.1.3.27). Catalysed by anthranilate synthase component I: trpE.
- 1-(2-Carboxyphenylamino)-1-deoxy-D-ribulose 5-phosphate => Indoleglycerol phosphate. 1-(2-Carboxyphenylamino)-1-deoxy-D-ribulose 5-phosphate <=> Indoleglycerol phosphate + CO2 + H2O (R03508, EC 4.1.1.48). Catalysed by indole-3-glycerol phosphate synthase: trpC (PD280_02960).
- Indoleglycerol phosphate => L-Tryptophan. L-Serine + Indoleglycerol phosphate <=> L-Tryptophan + D-Glyceraldehyde 3-phosphate + H2O (R02722, EC 4.2.1.20). Catalysed by tryptophan synthase alpha chain: trpA (PD280_02975).
- L-Arginine => L-Ornithine + Urea. L-Arginine + H2O <=> L-Ornithine + Urea (R00551, EC 3.5.3.1). Catalysed by arginase: rocF (PD280_04650).
- (R)-2-Methylmalate => 2-Methylmaleate. (R)-2-Methylmalate <=> 2-Methylmaleate + H2O (R03896, EC 4.2.1.35). Catalysed by 3-isopropylmalate/(R)-2-methylmalate dehydratase small subunit: leuD (PD280_11250).
- 2-Methylmaleate => D-erythro-3-Methylmalate. 2-Methylmaleate + H2O <=> D-erythro-3-Methylmalate (R03898, EC 4.2.1.35). Catalysed by 3-isopropylmalate/(R)-2-methylmalate dehydratase small subunit: leuD.
- Chorismate <=> Prephenate (R01715, EC 5.4.99.5). Catalysed by chorismate mutase: aroH (PD280_16160).
- Phenylpyruvate => L-Phenylalanine. L-Phenylalanine + 2-Oxoglutarate <=> Phenylpyruvate + L-Glutamate (R00694, EC 2.6.1.9). Catalysed by histidinol-phosphate aminotransferase: hisC.
- 3-(4-Hydroxyphenyl)pyruvate => L-Tyrosine. L-Tyrosine + 2-Oxoglutarate <=> 3-(4-Hydroxyphenyl)pyruvate + L-Glutamate (R00734, EC 2.6.1.9). Catalysed by histidinol-phosphate aminotransferase: hisC.
- Oxaloacetate + Acetyl-CoA => Citrate. Citrate + CoA <=> Acetyl-CoA + H2O + Oxaloacetate (R00351, EC 2.3.3.1, 2.3.3.5). Catalysed by citrate synthase: mmgD (PD280_00620); 2-methylcitrate synthase: citZ (PD280_13990).
- alpha-Isopropylmalate => (2R,3S)-3-Isopropylmalate. (2R,3S)-3-Isopropylmalate <=> alpha-Isopropylmalate (R10170, EC 4.2.1.33). Catalysed by 3-isopropylmalate/(R)-2-methylmalate dehydratase small subunit: leuD.
- L-Aspartate => L-Asparagine. ATP + L-Aspartate + L-Glutamine + H2O <=> AMP + Diphosphate + L-Asparagine + L-Glutamate (R00578, EC 6.3.5.4). Catalysed by asparagine synthase (glutamine-hydrolysing): asnB (PD280_11405).
- L-Glutamate => L-Glutamine. ATP + L-Glutamate + Ammonia <=> ADP + Orthophosphate + L-Glutamine (R00253, EC 6.3.1.2). Catalysed by glutamine synthetase: glnA (PD280_17595).
- L-Glutamine => L-Glutamate. 2 L-Glutamate + NADP+ <=> L-Glutamine + 2-Oxoglutarate + NADPH + H+ (R00114, EC 1.4.1.13). Catalysed by glutamate synthase (NADPH) large chain: gltB (PD280_08685).
- L-Serine => Pyruvate. L-Serine <=> Pyruvate + Ammonia (R00220, EC 4.3.1.17). Catalysed by L-serine dehydratase: sdaAB (PD280_18270).
- (S)-1-Pyrroline-5-carboxylate => L-Proline. L-Proline + NAD+ <=> (S)-1-Pyrroline-5-carboxylate + NADH + H+ (R01248, EC 1.5.1.2). Catalysed by pyrroline-5-carboxylate reductase: proC.
- O-Phospho-L-serine => L-Cysteine. O-Phospho-L-serine + Hydrogen sulfide <=> L-Cysteine + Orthophosphate (R07274, EC 2.5.1.47). Catalysed by cysteine synthase: cysK.

## Modules complete in this genome
- Cysteine biosynthesis, serine => cysteine (M00021)
- Pentose phosphate pathway, non-oxidative phase, fructose-6P => ribose-5P (M00007)
- Proline biosynthesis, glutamate => proline (M00015)
